Cardiolipin Biosynthesis CL(a-13:0/a-21:0/i-24:0/i-20:0) (SMP0044930, PW045834)

Organism: Homo sapiens
Category: Disease

Description
Cardiolipin (CL) is an important component of the inner mitochondrial membrane where it constitutes about 20% of the total lipid composition. It is essential for the optimal function of numerous enzymes that are involved in mitochondrial energy metabolism. (Wikipedia) Cardiolipin biosynthesis occurs mainly in the mitochondria, but there also exists an alternative synthesis route for CDP-diacylglycerol that takes place in the endoplasmic reticulum. This second route may supplement this pathway. All membrane-localized enzymes are coloured dark green in the image. First, dihydroxyacetone phosphate (or glycerone phosphate) from glycolysis is used by the cytosolic enzyme glycerol-3-phosphate dehydrogenase [NAD(+)] to synthesize sn-glycerol 3-phosphate. Second, the mitochondrial outer membrane enzyme glycerol-3-phosphate acyltransferase esterifies an acyl-group to the sn-1 position of sn-glycerol 3-phosphate to form 1-acyl-sn-glycerol 3-phosphate (lysophosphatidic acid or LPA). Third, the enzyme 1-acyl-sn-glycerol-3-phosphate acyltransferase converts LPA into phosphatidic acid (PA or 1,2-diacyl-sn-glycerol 3-phosphate) by esterifying an acyl-group to the sn-2 position of the glycerol backbone. PA is then transferred to the inner mitochondrial membrane to continue cardiolipin synthesis. Fourth, magnesium-dependent phosphatidate cytidylyltransferase catalyzes the conversion of PA into CDP-diacylglycerol. Fifth, CDP-diacylglycerol--glycerol-3-phosphate 3-phosphatidyltransferase synthesizes phosphatidylglycerophosphate (PGP). Sixth, phosphatidylglycerophosphatase and protein-tyrosine phosphatase dephosphorylates PGP to form phosphatidylglycerol (PG). Last, cardiolipin synthase catalyzes the synthesis of cardiolipin by transferring a phosphatidyl group from a second CDP-diacylglycerol to PG. It requires a divalent metal cation cofactor. Newly synthesized cardiolipins undergo remodeling, a process carried out by the enzyme tafazzin. A mutated tafazzin gene disrupts this post-synthetic remodeling and causes Barth syndrome (BTHS), an X-linked human disease (PMID: 16973164). BTHS patients seem to lack acyl specificity and consequently, many potential cardiolipin species can exist (PMID: 16226238).

Proteins
Phosphatidate cytidylyltransferase 2 (CDS2, O95674); Cardiolipin synthase (CRLS1, Q9UJA2); CDP-diacylglycerol--glycerol-3-phosphate 3-phosphatidyltransferase, mitochondrial (PGS1, Q32NB8); Glycerol-3-phosphate acyltransferase 1, mitochondrial (GPAM, Q9HCL2); Glycerol-3-phosphate dehydrogenase [NAD(+)], cytoplasmic (GPD1, P21695); Phosphatidylglycerophosphatase and protein-tyrosine phosphatase 1 (PTPMT1, Q8WUK0); 1-acyl-sn-glycerol-3-phosphate acyltransferase epsilon (AGPAT5, Q9NUQ2)

Metabolites
Anteisoheneicosanoyl-CoA; Anteisotridecanoyl-CoA; CDP-DG(a-13:0/a-21:0); CDP-DG(i-24:0/i-20:0); CL(a-13:0/a-21:0/i-24:0/i-20:0); Coenzyme A; Cytidine monophosphate; Cytidine triphosphate; Dihydroxyacetone phosphate; Glycerol 3-phosphate; Hydrogen Ion; LPA(a-13:0/0:0); NAD; NADH; PA(a-13:0/a-21:0); PG(a-13:0/a-21:0); PGP(a-13:0/a-21:0); Phosphate; Pyrophosphate; Water

Steps
1. NADH + Dihydroxyacetone phosphate + Hydrogen Ion => NAD + Glycerol 3-phosphate; catalysed by Glycerol-3-phosphate dehydrogenase [NAD(+)], cytoplasmic (GPD1)
2. Anteisotridecanoyl-CoA + Glycerol 3-phosphate => Coenzyme A + LPA(a-13:0/0:0); catalysed by Glycerol-3-phosphate acyltransferase 1, mitochondrial (GPAM)
3. Anteisoheneicosanoyl-CoA + LPA(a-13:0/0:0) => Coenzyme A + PA(a-13:0/a-21:0); catalysed by 1-acyl-sn-glycerol-3-phosphate acyltransferase epsilon (AGPAT5)
4. Cytidine triphosphate + PA(a-13:0/a-21:0) => CDP-DG(a-13:0/a-21:0) + Pyrophosphate; catalysed by Phosphatidate cytidylyltransferase 2 (CDS2); EC 2.7.7.41
5. CDP-DG(a-13:0/a-21:0) + Glycerol 3-phosphate => Cytidine monophosphate + PGP(a-13:0/a-21:0); catalysed by CDP-diacylglycerol--glycerol-3-phosphate 3-phosphatidyltransferase, mitochondrial (PGS1); EC 2.7.8.5
6. PGP(a-13:0/a-21:0) + Water => PG(a-13:0/a-21:0) + Phosphate; catalysed by Phosphatidylglycerophosphatase and protein-tyrosine phosphatase 1 (PTPMT1)
7. PG(a-13:0/a-21:0) + CDP-DG(i-24:0/i-20:0) => Cytidine monophosphate + CL(a-13:0/a-21:0/i-24:0/i-20:0); catalysed by Cardiolipin synthase (CRLS1)

Linked pathways
Glycolysis via Dihydroxyacetone phosphate

References
PMID 16678169, PMID 21173190, PMID 22409430, PMID 18238778, PMID 16460752, PMID 24549054, PMID 7772607, PMID 14702039, PMID 17974005